AGORA 1.03 Bifidobacterium bifidum S17: Fructose and mannose metabolism
Organism: Bifidobacterium bifidum S17
3 reactions and 2 genes.

- D-Fructose 1-phosphate ⇌ Dihydroxyacetone phosphate + D-Glyceraldehyde in the cytosol. D-Fructose 1-Phosphate D-Glyceraldehyde-3-Phosphate-Lyase (EC 4.1.2.13), encoded by 883062.8.peg.184.
- ATP + D-Fructose → ADP + D-Fructose 6-phosphate + H+ in the cytosol. Hexokinase (D-Fructose:ATP) (EC 2.7.1.1, 2.7.1.4), no gene assigned.
- D-Fructose 6-phosphate + phosphate → Acetyl phosphate + D-Erythrose 4-phosphate + H2O in the cytosol. D-Fructose-6-phosphate D-erythrose-4-phosphate-lyase, encoded by 883062.8.peg.836.